2702.422 (emmamglass/bacterialvaginosis_interactions): Fructose and mannose metabolism
Organism: Gardnerella vaginalis
8 reactions and 8 genes.
The model file names no subsystems; reactions are grouped by the subsystem or pathway that their identifiers have in BiGG, VMH, KEGG or MetaCyc, so a group may be only a fragment of its pathway.
Gene identifiers with a prefix, such as rpne:NCTC8284_00979, appear to be sequence matches in KEGG and can belong to other species.

1. L-Fuculose-1-Phosphate Lactaldehyde-Lyase, EC 4.1.2.17
   L-Fuculose1-phosphate <-> Glycerone-phosphate + L-Lactaldehyde  (cytosol)
   Genes: rpne:NCTC8284_00979

2. D-Fructose 1-phosphate D-glyceraldehyde-3-phosphate-lyase, EC 4.1.2.13
   D-fructose-1-phosphate <-> D-Glyceraldehyde + Glycerone-phosphate  (cytosol)
   Genes: gvh:HMPREF9231_1338

3. L-fucose:NAD+ 1-oxidoreductase, EC 1.1.1.122
   L-Fucose + NAD <-> L-Fucono-1,5-lactone + NADH + H+  (cytosol)
   Genes: gvg:HMPREF0421_20694

4. D-Mannose 6-phosphate 1,6-phosphomutase, EC 5.4.2.8
   D-Mannose1-phosphate <-> D-mannose-6-phosphate  (cytosol)
   Genes: hea:HL652_03140

5. L-Fuconate hydro-lyase, EC 4.2.1.68
   L-Fuconate -> 2-Dehydro-3-deoxy-L-fuconate + H2O  (cytosol)
   Genes: gvg:HMPREF0421_20695

6. Mannose-1-Phosphate Guanylyltransferase, EC 2.7.7.13
   GTP + D-Mannose1-phosphate -> GDP-mannose + PPi  (cytosol)
   Genes: ful:C4N20_04100

7. alpha-D-Glucose aldose-ketose-isomerase, EC 5.3.1.5
   ALPHA-D-GLUCOSE <-> D-Fructose  (cytosol)
   Genes: bad:BAD_0422

8. ATP:D-fructose 6-phosphotransferase, EC 2.7.1.1, 2.7.1.4
   ATP + D-Fructose <-> ADP + H+ + 6-O-phosphonato-beta-D-fructofuranose  (cytosol)
   Genes: gvh:HMPREF9231_0350

Genes: rpne:NCTC8284_00979, gvg:HMPREF0421_20694, hea:HL652_03140, gvh:HMPREF9231_0350, gvg:HMPREF0421_20695, gvh:HMPREF9231_1338, ful:C4N20_04100, bad:BAD_0422